Oxidative Phosphorylation in Escherichia coli (genome 562.13554)
Subsystem of BiGGr 562_13554, a genome-scale metabolic model of Escherichia coli (genome 562.13554). It holds 49 reactions and 96 genes.
The model file names no subsystems; reactions are grouped by the subsystem or pathway that their identifiers have in BiGG, VMH, KEGG or MetaCyc, so a group may be only a fragment of its pathway.

1. glycerol-3-phosphate dehydrogenase (ubiquinone-8)
   sn-glycerol 3-phosphate(2-) + ubiquinone-8 → glycerone phosphate(2-) + ubiquinol-8  (cytosol)
   Genes: (POGFGMIM_02992 and POGFGMIM_02991 and POGFGMIM_02990) or POGFGMIM_04163

2. gamma-butyrobetainyl-CoA: carnitine CoA transferase, EC 2.8.3.21
   gamma-butyrobetainyl-CoA(3-) + (R)-carnitine ⇌ (R)-carnitinyl-CoA(3-) + 4-(trimethylammonio)butanoate  (cytosol)
   Genes: POGFGMIM_00038

3. crotonobetainyl-CoA: carnitine CoA transferase, EC 2.8.3.21
   (R)-carnitine + (E)-4-(trimethylammonio)but-2-enoyl-CoA(3-) ⇌ (R)-carnitinyl-CoA(3-) + (E)-4-(trimethylammonio)but-2-enoate  (cytosol)
   Genes: POGFGMIM_00038

4. Carnityl-CoA dehydratse, EC 4.2.1.149
   (R)-carnitinyl-CoA(3-) ⇌ (E)-4-(trimethylammonio)but-2-enoyl-CoA(3-) + H2O  (cytosol)
   Genes: POGFGMIM_00036

5. carnitine-CoA racemase, EC 5.1.1
   (R)-carnitinyl-CoA(3-) ⇌ (S)-carnitinyl-CoA(3-)  (cytosol)
   Genes: POGFGMIM_00036

6. Crotonobetaine-CoA Ligase
   ATP(4-) + coenzyme A(4-) + (E)-4-(trimethylammonio)but-2-enoate → ADP(3-) + (E)-4-(trimethylammonio)but-2-enoyl-CoA(3-) + phosphate  (cytosol)
   Genes: POGFGMIM_00037

7. ATP synthase (four protons for one ATP) (periplasm), EC 3.6.3.14
   ADP(3-) [cytosol] + 4 hydron [periplasm] + phosphate [cytosol] ⇌ ATP(4-) [cytosol] + H2O [cytosol] + 3 hydron [cytosol]
   Genes: (POGFGMIM_04575 and POGFGMIM_04567 and POGFGMIM_04569 and POGFGMIM_04571 and POGFGMIM_04570 and POGFGMIM_04568 and POGFGMIM_04574 and POGFGMIM_04572 and POGFGMIM_04573) or (POGFGMIM_04567 and POGFGMIM_04569 and POGFGMIM_04571 and POGFGMIM_04570 and POGFGMIM_04568 and POGFGMIM_04574 and POGFGMIM_04572 and POGFGMIM_04573)

8. polyphosphate kinase
   ATP(4-) + diphosphate(3-) → ADP(3-) + triphosphate(4-)  (cytosol)
   Genes: POGFGMIM_03235

9. polyphosphate kinase
   ATP(4-) + phosphate → ADP(3-) + diphosphate(3-)  (cytosol)
   Genes: POGFGMIM_03235

10. D-Carnitine-CoA Ligase
   ATP(4-) + coenzyme A(4-) + (S)-carnitine → ADP(3-) + (S)-carnitinyl-CoA(3-) + phosphate  (cytosol)
   Genes: POGFGMIM_00037

11. Carnitine-CoA Ligase
   ATP(4-) + coenzyme A(4-) + (R)-carnitine → ADP(3-) + (R)-carnitinyl-CoA(3-) + phosphate  (cytosol)
   Genes: POGFGMIM_00039

12. NADH dehydrogenase (demethylmenaquinone-8 & 0 protons)
   2-demethylmenaquinone-8 + hydron + NADH(2-) → 2-demethylmenaquinol-8 + NAD(1-)  (cytosol)
   Genes: POGFGMIM_01377 or POGFGMIM_01194 or POGFGMIM_00046 or POGFGMIM_04547

13. Trimethylamine N-oxide reductase (demethylmenaquinol 8)
   2-demethylmenaquinol-8 + hydron + trimethylamine N-oxide → 2-demethylmenaquinone-8 + H2O + trimethylammonium  (cytosol)
   Genes: POGFGMIM_01023 and POGFGMIM_01024 and POGFGMIM_01022

14. glycerol-3-phosphate dehydrogenase (demethylmenaquinone-8), EC 1.1.99.5
   2-demethylmenaquinone-8 + sn-glycerol 3-phosphate(2-) → 2-demethylmenaquinol-8 + glycerone phosphate(2-)  (cytosol)
   Genes: POGFGMIM_02992 and POGFGMIM_02991 and POGFGMIM_02990

15. Dimethyl sulfoxide reductase (Demethylmenaquinol 8)
   2-demethylmenaquinol-8 + dimethyl sulfoxide → 2-demethylmenaquinone-8 + dimethyl sulfide + H2O  (cytosol)
   Genes: POGFGMIM_01023 and POGFGMIM_01024 and POGFGMIM_01022

16. NADPH Quinone Reductase (2-Demethylmenaquinone-8)
   2-demethylmenaquinone-8 + hydron + NADPH(4-) → 2-demethylmenaquinol-8 + NADP(3-)  (cytosol)
   Genes: POGFGMIM_03790

17. Trimethylamine N-oxide reductase (demethylmenaquinol 8) (periplasm)
   2-demethylmenaquinol-8 [cytosol] + hydron [periplasm] + trimethylamine N-oxide [periplasm] → 2-demethylmenaquinone-8 [cytosol] + H2O [periplasm] + trimethylammonium [periplasm]
   Genes: (POGFGMIM_01186 and POGFGMIM_01185) or (POGFGMIM_02337 and POGFGMIM_02338)

18. Hydrogenase (Demethylmenaquinone-8: 2 protons) (periplasm), EC 1.18.99.1
   2-demethylmenaquinone-8 [cytosol] + dihydrogen [cytosol] + 2 hydron [cytosol] → 2-demethylmenaquinol-8 [cytosol] + 2 hydron [periplasm]
   Genes: (POGFGMIM_01165 and POGFGMIM_01166 and POGFGMIM_01164) or (POGFGMIM_03762 and POGFGMIM_03765 and POGFGMIM_03764 and POGFGMIM_03763)

19. Dimethyl sulfoxide reductase (Demethylmenaquinol 8) (periplasm)
   2-demethylmenaquinol-8 [cytosol] + dimethyl sulfoxide [periplasm] → 2-demethylmenaquinone-8 [cytosol] + dimethyl sulfide [periplasm] + H2O [periplasm]
   Genes: POGFGMIM_02337 and POGFGMIM_02338

20. NADH dehydrogenase (demethylmenaquinone-8 & 3 protons) (periplasm), EC 1.6.5.3
   2-demethylmenaquinone-8 [cytosol] + 4 hydron [cytosol] + NADH(2-) [cytosol] → 2-demethylmenaquinol-8 [cytosol] + 3 hydron [periplasm] + NAD(1-) [cytosol]
   Genes: POGFGMIM_03027 and POGFGMIM_03025 and POGFGMIM_03032 and POGFGMIM_03030 and POGFGMIM_03026 and POGFGMIM_03036 and POGFGMIM_03024 and POGFGMIM_03035 and POGFGMIM_03031 and POGFGMIM_03029 and POGFGMIM_03034 and POGFGMIM_03028 and POGFGMIM_03033

21. NAD(P) transhydrogenase (periplasm), EC 1.6.1.1
   2 hydron [periplasm] + NADH(2-) [cytosol] + NADP(3-) [cytosol] → 2 hydron [cytosol] + NAD(1-) [cytosol] + NADPH(4-) [cytosol]
   Genes: POGFGMIM_02057 and POGFGMIM_02058

22. NADH dehydrogenase (menaquinone-8 & 0 protons)
   hydron + menaquinone-8 + NADH(2-) → menaquinol-8 + NAD(1-)  (cytosol)
   Genes: POGFGMIM_01377 or POGFGMIM_04547 or POGFGMIM_00046 or POGFGMIM_01194

23. Dimethyl sulfoxide reductase (Menaquinol 8)
   dimethyl sulfoxide + menaquinol-8 → dimethyl sulfide + H2O + menaquinone-8  (cytosol)
   Genes: (POGFGMIM_02044 and POGFGMIM_02045 and POGFGMIM_02043 and POGFGMIM_02042) or (POGFGMIM_01023 and POGFGMIM_01024 and POGFGMIM_01022 and POGFGMIM_03256 and POGFGMIM_03257) or (POGFGMIM_03256 and POGFGMIM_03257)

24. glycerol-3-phosphate dehydrogenase (menaquinone-8)
   sn-glycerol 3-phosphate(2-) + menaquinone-8 → glycerone phosphate(2-) + menaquinol-8  (cytosol)
   Genes: POGFGMIM_02992 and POGFGMIM_02991 and POGFGMIM_02990

25. Trimethylamine N-oxide reductase (menaquinol 8)
   hydron + menaquinol-8 + trimethylamine N-oxide → H2O + menaquinone-8 + trimethylammonium  (cytosol)
   Genes: (POGFGMIM_01023 and POGFGMIM_01024 and POGFGMIM_01022) or (POGFGMIM_02044 and POGFGMIM_02045 and POGFGMIM_02043 and POGFGMIM_02042)

26. Hydrogenase (menaquinone8: 2 protons) (periplasm)
   dihydrogen [cytosol] + 2 hydron [cytosol] + menaquinone-8 [cytosol] → 2 hydron [periplasm] + menaquinol-8 [cytosol]
   Genes: (POGFGMIM_01165 and POGFGMIM_01166 and POGFGMIM_01164) or (POGFGMIM_03762 and POGFGMIM_03765 and POGFGMIM_03764 and POGFGMIM_03763)

27. Trimethylamine N-oxide reductase (menaquinol 8) (periplasm)
   hydron [periplasm] + menaquinol-8 [cytosol] + trimethylamine N-oxide [periplasm] → H2O [periplasm] + menaquinone-8 [cytosol] + trimethylammonium [periplasm]
   Genes: (POGFGMIM_01186 and POGFGMIM_01185) or (POGFGMIM_02337 and POGFGMIM_02338)

28. L-Lactate dehydrogenase (menaquinone), EC 1.1.2.3
   (S)-lactate + menaquinone-8 → menaquinol-8 + pyruvate  (cytosol)
   Genes: (POGFGMIM_00332 and POGFGMIM_00334 and POGFGMIM_00333) or POGFGMIM_04387

29. Dimethyl sulfoxide reductase (Menaquinol 8) (periplasm)
   dimethyl sulfoxide [periplasm] + menaquinol-8 [cytosol] → dimethyl sulfide [periplasm] + H2O [periplasm] + menaquinone-8 [cytosol]
   Genes: POGFGMIM_02337 and POGFGMIM_02338

30. NADPH Quinone Reductase (Menaquinone-8)
   hydron + menaquinone-8 + NADPH(4-) → menaquinol-8 + NADP(3-)  (cytosol)
   Genes: POGFGMIM_03790

31. cytochrome oxidase bd (menaquinol-8: 2 protons) (periplasm)
   2 hydron [cytosol] + menaquinol-8 [cytosol] + 0.5 dioxygen [cytosol] → H2O [cytosol] + 2 hydron [periplasm] + menaquinone-8 [cytosol]
   Genes: POGFGMIM_01170 and POGFGMIM_01171

32. NADH dehydrogenase (menaquinone-8 & 3 protons) (periplasm), EC 1.6.5.3
   4 hydron [cytosol] + menaquinone-8 [cytosol] + NADH(2-) [cytosol] → 3 hydron [periplasm] + menaquinol-8 [cytosol] + NAD(1-) [cytosol]
   Genes: POGFGMIM_03027 and POGFGMIM_03025 and POGFGMIM_03032 and POGFGMIM_03030 and POGFGMIM_03026 and POGFGMIM_03036 and POGFGMIM_03024 and POGFGMIM_03035 and POGFGMIM_03031 and POGFGMIM_03029 and POGFGMIM_03034 and POGFGMIM_03028 and POGFGMIM_03033

33. quinol monooxygenase (menaquinol 8)
   menaquinol-8 + 2 dioxygen → 2 hydron + menaquinone-8 + 2 superoxide  (cytosol)
   Genes: POGFGMIM_03791

34. nitrite Reductase (NADH), EC 1.7.1.15, 1.7.1.4
   5 hydron + 3 NADH(2-) + nitrite → 2 H2O + 3 NAD(1-) + ammonium  (cytosol)
   Genes: POGFGMIM_04110 and POGFGMIM_04109

35. NAD transhydrogenase, EC 1.6.1.1, 1.6.1.2, 1.6.1.3
   NAD(1-) + NADPH(4-) → NADH(2-) + NADP(3-)  (cytosol)
   Genes: POGFGMIM_04810

36. NADH dehydrogenase (ubiquinone-8 )
   hydron + NADH(2-) + ubiquinone-8 → NAD(1-) + ubiquinol-8  (cytosol)
   Genes: POGFGMIM_01377 or POGFGMIM_00046 or POGFGMIM_04547 or POGFGMIM_01194

37. NADH dehydrogenase (ubiquinone-8 & 3 protons) (periplasm), EC 1.6.5.3
   4 hydron [cytosol] + NADH(2-) [cytosol] + ubiquinone-8 [cytosol] → 3 hydron [periplasm] + NAD(1-) [cytosol] + ubiquinol-8 [cytosol]
   Genes: POGFGMIM_03646

38. cytochrome oxidase bd (ubiquinol-8: 2 protons) (periplasm)
   2 hydron [cytosol] + 0.5 dioxygen [cytosol] + ubiquinol-8 [cytosol] → H2O [cytosol] + 2 hydron [periplasm] + ubiquinone-8 [cytosol]
   Genes: (POGFGMIM_01170 and POGFGMIM_01171) or (POGFGMIM_00760 and POGFGMIM_00759 and POGFGMIM_00761)

39. NADPH Quinone Reductase (Ubiquinone-8)
   hydron + NADPH(4-) + ubiquinone-8 → NADP(3-) + ubiquinol-8  (cytosol)
   Genes: POGFGMIM_03790

40. hydrogenase (ubiquinone-8: 2 protons) (periplasm)
   dihydrogen [cytosol] + 2 hydron [cytosol] + ubiquinone-8 [cytosol] → 2 hydron [periplasm] + ubiquinol-8 [cytosol]
   Genes: (POGFGMIM_01165 and POGFGMIM_01166 and POGFGMIM_01164) or (POGFGMIM_03762 and POGFGMIM_03765 and POGFGMIM_03764 and POGFGMIM_03763) or (POGFGMIM_03463 and POGFGMIM_03464 and POGFGMIM_03465 and POGFGMIM_03461 and POGFGMIM_03462 and POGFGMIM_03460)

41. cytochrome oxidase bo3 (ubiquinol-8: 4 protons) (periplasm)
   4 hydron [cytosol] + 0.5 dioxygen [cytosol] + ubiquinol-8 [cytosol] → H2O [cytosol] + 4 hydron [periplasm] + ubiquinone-8 [cytosol]
   Genes: POGFGMIM_00471 and POGFGMIM_00470 and POGFGMIM_00468 and POGFGMIM_00469

42. formate dehydrogenase (quinone-8) (periplasm)
   formate [periplasm] + 2 hydron [cytosol] + ubiquinone-8 [cytosol] → CO2 [periplasm] + hydron [periplasm] + ubiquinol-8 [cytosol]
   Genes: (POGFGMIM_04733 and POGFGMIM_04735 and POGFGMIM_04732) or (POGFGMIM_01777 and POGFGMIM_01774 and POGFGMIM_01775)

43. Formate Dehydrogenase (menaquinone-8) (periplasm)
   formate [periplasm] + 2 hydron [cytosol] + menaquinone-8 [cytosol] → CO2 [periplasm] + hydron [periplasm] + menaquinol-8 [cytosol]
   Genes: (POGFGMIM_01777 and POGFGMIM_01774 and POGFGMIM_01775) or (POGFGMIM_04733 and POGFGMIM_04735 and POGFGMIM_04732)

44. pyruvate oxidase
   H2O + pyruvate + ubiquinone-8 → acetate + CO2 + ubiquinol-8  (cytosol)
   Genes: POGFGMIM_00956

45. Glucose dehydrogenase (ubiquinone-8 as acceptor) (periplasm)
   D-glucopyranose [periplasm] + H2O [periplasm] + ubiquinone-8 [cytosol] → D-gluconate [periplasm] + hydron [periplasm] + ubiquinol-8 [cytosol]
   Genes: POGFGMIM_00122 or POGFGMIM_00918

46. L-Lactate dehydrogenase (ubiquinone), EC 1.1.2.3
   (S)-lactate + ubiquinone-8 → pyruvate + ubiquinol-8  (cytosol)
   Genes: (POGFGMIM_00334 and POGFGMIM_00332 and POGFGMIM_00333) or POGFGMIM_04387

47. D-lactate dehydrogenase
   (R)-lactate + ubiquinone-8 → pyruvate + ubiquinol-8  (cytosol)
   Genes: POGFGMIM_02880

48. quinol monooxygenase (Ubiquinol-8)
   2 dioxygen + ubiquinol-8 → 2 hydron + 2 superoxide + ubiquinone-8  (cytosol)
   Genes: POGFGMIM_03791

49. succinate dehydrogenase (irreversible)
   ubiquinone-8 + succinate(2-) → fumarate(2-) + ubiquinol-8  (cytosol)
   Genes: POGFGMIM_00739 and POGFGMIM_00740 and POGFGMIM_00741 and POGFGMIM_00742